4_Group3_ENRICHMENT (AuReMe/MeneVal): queuosine biosynthesis
Organism: an organism or community that the file does not name
3 reactions and 3 genes.
The model file names no subsystems; reactions are grouped by the subsystem or pathway that their identifiers have in BiGG, VMH, KEGG or MetaCyc, so a group may be only a fragment of its pathway.

1. queuine:NADP+ oxidoreductase (RXN0-4022)
   2 NADPH + preQ0 + 3 H+ → 2 NADP+ + preQ1  (cytosol)
   Genes: c3360

2. Queuine tRNA-ribosyltransferase (RXN0-1321)
   preQ1 + a guanine34 in tRNA → guanine + a 7-aminomethyl-7-deazaguanosine34 in tRNA  (cytosol)
   Genes: c0516

3. S-adenosylmethionine:tRNA ribosyltransferase-isomerase (RXN0-1342)
   a 7-aminomethyl-7-deazaguanosine34 in tRNA + S-adenosyl-L-methionine → adenine + L-methionine + an epoxyqueuosine34 in tRNA + H+  (cytosol)
   Genes: c0515